Cardiolipin Biosynthesis CL(18:2(9Z,12Z)/18:0/22:5(7Z,10Z,13Z,16Z,19Z)/20:5(5Z,8Z,11Z,14Z,17Z)) (SMP0217362)

Organism: Homo sapiens
Category: Metabolite Pathway / Metabolic

Summary
Cardiolipin (CL) is an important component of the inner mitochondrial membrane where it constitutes about 20% of the total lipid composition. It is essential for the optimal function of numerous enzymes that are involved in mitochondrial energy metabolism (Wikipedia). Cardiolipin biosynthesis occurs mainly in the mitochondria, but there also exists an alternative synthesis route for CDP-diacylglycerol that takes place in the endoplasmic reticulum. This second route may supplement this pathway. All membrane-localized enzymes are coloured dark green in the image. First, dihydroxyacetone phosphate (or glycerone phosphate) from glycolysis is used by the cytosolic enzyme glycerol-3-phosphate dehydrogenase [NAD(+)] to synthesize sn-glycerol 3-phosphate. Second, the mitochondrial outer membrane enzyme glycerol-3-phosphate acyltransferase esterifies an acyl-group to the sn-1 position of sn-glycerol 3-phosphate to form 1-acyl-sn-glycerol 3-phosphate (lysophosphatidic acid or LPA). Third, the enzyme 1-acyl-sn-glycerol-3-phosphate acyltransferase converts LPA into phosphatidic acid (PA or 1,2-diacyl-sn-glycerol 3-phosphate) by esterifying an acyl-group to the sn-2 position of the glycerol backbone. PA is then transferred to the inner mitochondrial membrane to continue cardiolipin synthesis. Fourth, magnesium-dependent phosphatidate cytidylyltransferase catalyzes the conversion of PA into CDP-diacylglycerol. Fifth, CDP-diacylglycerol--glycerol-3-phosphate 3-phosphatidyltransferase synthesizes phosphatidylglycerophosphate (PGP). Sixth, phosphatidylglycerophosphatase and protein-tyrosine phosphatase dephosphorylates PGP to form phosphatidylglycerol (PG). Last, cardiolipin synthase catalyzes the synthesis of cardiolipin by transferring a phosphatidyl group from a second CDP-diacylglycerol to PG. It requires a divalent metal cation cofactor.

References
PMID 16678169, PMID 21173190, PMID 22409430, PMID 18238778, PMID 16460752, PMID 24549054, PMID 7772607, PMID 14702039, PMID 17974005